Pathway: Fatty acid metabolism - Sorex fumeus (smoky shrew) (part 1 of 2)
KEGG pathway sfum01212
Organism: Sorex fumeus (smoky shrew) (Eukaryotes > Animals > Mammals > Eulipotyphla)
Genes are placed on KEGG's reference pathway by orthology. The organism may not use every step.
Class: Pathway map

Fatty acid biosynthesis, elongation (module M00083, complete in this genome)
Step 1: Acetyl-[acyl-carrier protein] + Malonyl-[acyl-carrier protein] => Acetoacetyl-[acp]. Acetyl-[acyl-carrier protein] + Malonyl-[acyl-carrier protein] <=> Acetoacetyl-[acp] + CO2 + Acyl-carrier protein (R04355, EC 2.3.1.179, 2.3.1.85). Catalysed by fatty acid synthase, animal type: FASN (130024902); 3-oxoacyl-[acyl-carrier-protein] synthase II: OXSM (130037529).
Step 2: Acetoacetyl-[acp] => (3R)-3-Hydroxybutanoyl-[acyl-carrier protein]. (3R)-3-Hydroxybutanoyl-[acyl-carrier protein] + NADP+ <=> Acetoacetyl-[acp] + NADPH + H+ (R04533, EC 2.3.1.85, 1.1.1.-). Catalysed by fatty acid synthase, animal type: FASN; carbonyl reductase 4 / 3-oxoacyl-[acyl-carrier protein] reductase beta subunit: CBR4 (130023629).
Step 3: (3R)-3-Hydroxybutanoyl-[acyl-carrier protein] => But-2-enoyl-[acyl-carrier protein]. (3R)-3-Hydroxybutanoyl-[acyl-carrier protein] <=> But-2-enoyl-[acyl-carrier protein] + H2O (R04428, EC 2.3.1.85, 4.2.1.-). Catalysed by fatty acid synthase, animal type: FASN; 3-hydroxyacyl-thioester dehydratase, animal type: HTD2 (130037577).
Step 4: But-2-enoyl-[acyl-carrier protein] => Butyryl-[acp]. Butyryl-[acp] + NADP+ <=> But-2-enoyl-[acyl-carrier protein] + NADPH + H+ (R04430, EC 2.3.1.85, 1.3.1.-). Catalysed by fatty acid synthase, animal type: FASN; mitochondrial enoyl-[acyl-carrier protein] reductase / trans-2-enoyl-CoA reductase: MECR (130031951).
Step 5: Butyryl-[acp] + Malonyl-[acyl-carrier protein] => 3-Oxohexanoyl-[acp]. Butyryl-[acp] + Malonyl-[acyl-carrier protein] <=> 3-Oxohexanoyl-[acp] + CO2 + Acyl-carrier protein (R04952, EC 2.3.1.179, 2.3.1.85). Catalysed by fatty acid synthase, animal type: FASN; 3-oxoacyl-[acyl-carrier-protein] synthase II: OXSM.
Step 6: 3-Oxohexanoyl-[acp] => (3R)-3-Hydroxyhexanoyl-[acyl-carrier protein]. (3R)-3-Hydroxyhexanoyl-[acyl-carrier protein] + NADP+ <=> 3-Oxohexanoyl-[acp] + NADPH + H+ (R04953, EC 2.3.1.85, 1.1.1.-). Catalysed by fatty acid synthase, animal type: FASN; carbonyl reductase 4 / 3-oxoacyl-[acyl-carrier protein] reductase beta subunit: CBR4.
Step 7: (3R)-3-Hydroxyhexanoyl-[acyl-carrier protein] => trans-Hex-2-enoyl-[acp]. (3R)-3-Hydroxyhexanoyl-[acyl-carrier protein] <=> trans-Hex-2-enoyl-[acp] + H2O (R04954, EC 2.3.1.85, 4.2.1.-). Catalysed by fatty acid synthase, animal type: FASN; 3-hydroxyacyl-thioester dehydratase, animal type: HTD2.
Step 8: trans-Hex-2-enoyl-[acp] => Hexanoyl-[acp]. Hexanoyl-[acp] + NADP+ <=> trans-Hex-2-enoyl-[acp] + NADPH + H+ (R04956, EC 2.3.1.85, 1.3.1.-). Catalysed by fatty acid synthase, animal type: FASN; mitochondrial enoyl-[acyl-carrier protein] reductase / trans-2-enoyl-CoA reductase: MECR.
Step 9: Hexanoyl-[acp] + Malonyl-[acyl-carrier protein] => 3-Oxooctanoyl-[acp]. Hexanoyl-[acp] + Malonyl-[acyl-carrier protein] <=> 3-Oxooctanoyl-[acp] + CO2 + Acyl-carrier protein (R04957, EC 2.3.1.179, 2.3.1.85). Catalysed by fatty acid synthase, animal type: FASN; 3-oxoacyl-[acyl-carrier-protein] synthase II: OXSM.
Step 10: 3-Oxooctanoyl-[acp] => (3R)-3-Hydroxyoctanoyl-[acyl-carrier protein]. (3R)-3-Hydroxyoctanoyl-[acyl-carrier protein] + NADP+ <=> 3-Oxooctanoyl-[acp] + NADPH + H+ (R04536, EC 2.3.1.85, 1.1.1.-). Catalysed by fatty acid synthase, animal type: FASN; carbonyl reductase 4 / 3-oxoacyl-[acyl-carrier protein] reductase beta subunit: CBR4.
Step 11: (3R)-3-Hydroxyoctanoyl-[acyl-carrier protein] => trans-Oct-2-enoyl-[acp]. (3R)-3-Hydroxyoctanoyl-[acyl-carrier protein] <=> trans-Oct-2-enoyl-[acp] + H2O (R04537, EC 2.3.1.85, 4.2.1.-). Catalysed by fatty acid synthase, animal type: FASN; 3-hydroxyacyl-thioester dehydratase, animal type: HTD2.
Step 12: trans-Oct-2-enoyl-[acp] => Octanoyl-[acp]. Octanoyl-[acp] + NADP+ <=> trans-Oct-2-enoyl-[acp] + NADPH + H+ (R04959, EC 2.3.1.85, 1.3.1.-). Catalysed by fatty acid synthase, animal type: FASN; mitochondrial enoyl-[acyl-carrier protein] reductase / trans-2-enoyl-CoA reductase: MECR.
Step 13: Octanoyl-[acp] + Malonyl-[acyl-carrier protein] => 3-Oxodecanoyl-[acp]. Octanoyl-[acp] + Malonyl-[acyl-carrier protein] <=> 3-Oxodecanoyl-[acp] + CO2 + Acyl-carrier protein (R04960, EC 2.3.1.179, 2.3.1.85). Catalysed by fatty acid synthase, animal type: FASN; 3-oxoacyl-[acyl-carrier-protein] synthase II: OXSM.
Step 14: 3-Oxodecanoyl-[acp] => (3R)-3-Hydroxydecanoyl-[acyl-carrier protein]. (3R)-3-Hydroxydecanoyl-[acyl-carrier protein] + NADP+ <=> 3-Oxodecanoyl-[acp] + NADPH (R04534, EC 2.3.1.85, 1.1.1.-). Catalysed by fatty acid synthase, animal type: FASN; carbonyl reductase 4 / 3-oxoacyl-[acyl-carrier protein] reductase beta subunit: CBR4.
Step 15: (3R)-3-Hydroxydecanoyl-[acyl-carrier protein] => trans-Dec-2-enoyl-[acp]. (3R)-3-Hydroxydecanoyl-[acyl-carrier protein] <=> trans-Dec-2-enoyl-[acp] + H2O (R04535, EC 2.3.1.85, 4.2.1.-). Catalysed by fatty acid synthase, animal type: FASN; 3-hydroxyacyl-thioester dehydratase, animal type: HTD2.
Step 16: trans-Dec-2-enoyl-[acp] => Decanoyl-[acp]. Decanoyl-[acp] + NADP+ <=> trans-Dec-2-enoyl-[acp] + NADPH + H+ (R04962, EC 2.3.1.85, 1.3.1.-). Catalysed by fatty acid synthase, animal type: FASN; mitochondrial enoyl-[acyl-carrier protein] reductase / trans-2-enoyl-CoA reductase: MECR.
Step 17: Decanoyl-[acp] + Malonyl-[acyl-carrier protein] => 3-Oxododecanoyl-[acp]. Decanoyl-[acp] + Malonyl-[acyl-carrier protein] <=> 3-Oxododecanoyl-[acp] + CO2 + Acyl-carrier protein (R04963, EC 2.3.1.179, 2.3.1.85). Catalysed by fatty acid synthase, animal type: FASN; 3-oxoacyl-[acyl-carrier-protein] synthase II: OXSM.
Step 18: 3-Oxododecanoyl-[acp] => (3R)-3-Hydroxydodecanoyl-[acyl-carrier protein]. (3R)-3-Hydroxydodecanoyl-[acyl-carrier protein] + NADP+ <=> 3-Oxododecanoyl-[acp] + NADPH + H+ (R04964, EC 2.3.1.85, 1.1.1.-). Catalysed by fatty acid synthase, animal type: FASN; carbonyl reductase 4 / 3-oxoacyl-[acyl-carrier protein] reductase beta subunit: CBR4.
Step 19: (3R)-3-Hydroxydodecanoyl-[acyl-carrier protein] => trans-Dodec-2-enoyl-[acp]. (3R)-3-Hydroxydodecanoyl-[acyl-carrier protein] <=> trans-Dodec-2-enoyl-[acp] + H2O (R04965, EC 2.3.1.85, 4.2.1.-). Catalysed by fatty acid synthase, animal type: FASN; 3-hydroxyacyl-thioester dehydratase, animal type: HTD2.
Step 20: trans-Dodec-2-enoyl-[acp] => Dodecanoyl-[acyl-carrier protein]. Dodecanoyl-[acyl-carrier protein] + NADP+ <=> trans-Dodec-2-enoyl-[acp] + NADPH + H+ (R04725, EC 2.3.1.85, 1.3.1.-). Catalysed by fatty acid synthase, animal type: FASN; mitochondrial enoyl-[acyl-carrier protein] reductase / trans-2-enoyl-CoA reductase: MECR.
Step 21: Dodecanoyl-[acyl-carrier protein] + Malonyl-[acyl-carrier protein] => 3-Oxotetradecanoyl-[acp]. Dodecanoyl-[acyl-carrier protein] + Malonyl-[acyl-carrier protein] <=> 3-Oxotetradecanoyl-[acp] + CO2 + Acyl-carrier protein (R04726, EC 2.3.1.179, 2.3.1.85). Catalysed by fatty acid synthase, animal type: FASN; 3-oxoacyl-[acyl-carrier-protein] synthase II: OXSM.
Step 22: 3-Oxotetradecanoyl-[acp] => (3R)-3-Hydroxytetradecanoyl-[acyl-carrier protein]. (3R)-3-Hydroxytetradecanoyl-[acyl-carrier protein] + NADP+ <=> 3-Oxotetradecanoyl-[acp] + NADPH + H+ (R04566, EC 2.3.1.85, 1.1.1.-). Catalysed by fatty acid synthase, animal type: FASN; carbonyl reductase 4 / 3-oxoacyl-[acyl-carrier protein] reductase beta subunit: CBR4.
Step 23: (3R)-3-Hydroxytetradecanoyl-[acyl-carrier protein] => trans-Tetradec-2-enoyl-[acp]. (3R)-3-Hydroxytetradecanoyl-[acyl-carrier protein] <=> trans-Tetradec-2-enoyl-[acp] + H2O (R04568, EC 2.3.1.85, 4.2.1.-). Catalysed by fatty acid synthase, animal type: FASN; 3-hydroxyacyl-thioester dehydratase, animal type: HTD2.
Step 24: trans-Tetradec-2-enoyl-[acp] => Tetradecanoyl-[acp]. Tetradecanoyl-[acp] + NADP+ <=> trans-Tetradec-2-enoyl-[acp] + NADPH + H+ (R04967, EC 2.3.1.85, 1.3.1.-). Catalysed by fatty acid synthase, animal type: FASN; mitochondrial enoyl-[acyl-carrier protein] reductase / trans-2-enoyl-CoA reductase: MECR.
Step 25: Tetradecanoyl-[acp] + Malonyl-[acyl-carrier protein] => 3-Oxohexadecanoyl-[acp]. Tetradecanoyl-[acp] + Malonyl-[acyl-carrier protein] <=> 3-Oxohexadecanoyl-[acp] + CO2 + Acyl-carrier protein (R04968, EC 2.3.1.179, 2.3.1.85). Catalysed by fatty acid synthase, animal type: FASN; 3-oxoacyl-[acyl-carrier-protein] synthase II: OXSM.
Step 26: 3-Oxohexadecanoyl-[acp] => (3R)-3-Hydroxypalmitoyl-[acyl-carrier protein]. (3R)-3-Hydroxypalmitoyl-[acyl-carrier protein] + NADP+ <=> 3-Oxohexadecanoyl-[acp] + NADPH + H+ (R04543, EC 2.3.1.85, 1.1.1.-). Catalysed by fatty acid synthase, animal type: FASN; carbonyl reductase 4 / 3-oxoacyl-[acyl-carrier protein] reductase beta subunit: CBR4.
Step 27: (3R)-3-Hydroxypalmitoyl-[acyl-carrier protein] => trans-Hexadec-2-enoyl-[acp]. (3R)-3-Hydroxypalmitoyl-[acyl-carrier protein] <=> trans-Hexadec-2-enoyl-[acp] + H2O (R04544, EC 2.3.1.85, 4.2.1.-). Catalysed by fatty acid synthase, animal type: FASN; 3-hydroxyacyl-thioester dehydratase, animal type: HTD2.
Step 28: trans-Hexadec-2-enoyl-[acp] => Hexadecanoyl-[acp]. Hexadecanoyl-[acp] + NADP+ <=> trans-Hexadec-2-enoyl-[acp] + NADPH + H+ (R04970, EC 2.3.1.85, 1.3.1.-). Catalysed by fatty acid synthase, animal type: FASN; mitochondrial enoyl-[acyl-carrier protein] reductase / trans-2-enoyl-CoA reductase: MECR.

beta-Oxidation (module M00087, complete in this genome)
Step 1: Palmitoyl-CoA => trans-Hexadec-2-enoyl-CoA. Palmitoyl-CoA + FAD <=> trans-Hexadec-2-enoyl-CoA + FADH2 (R01279, EC 1.3.3.6, 1.3.8.7, 1.3.8.8, 1.3.8.9). Catalysed by acyl-CoA oxidase: ACOX1 (130024722), ACOX3 (130040778); acyl-CoA dehydrogenase: ACADM (130031558); long-chain-acyl-CoA dehydrogenase: ACADL (130020902); very long chain acyl-CoA dehydrogenase: ACADVL (130024422).
Step 2: trans-Hexadec-2-enoyl-CoA <=> (S)-3-Hydroxyhexadecanoyl-CoA. (S)-3-Hydroxyhexadecanoyl-CoA <=> trans-Hexadec-2-enoyl-CoA + H2O (R04738, EC 4.2.1.17). Catalysed by enoyl-CoA hydratase: ECHS1 (130015951); enoyl-CoA hydratase / 3-hydroxyacyl-CoA dehydrogenase / 3,2-trans-enoyl-CoA isomerase: EHHADH (130030528); enoyl-CoA hydratase / long-chain 3-hydroxyacyl-CoA dehydrogenase: HADHA (130031643).
Step 3: (S)-3-Hydroxyhexadecanoyl-CoA <=> 3-Oxopalmitoyl-CoA. (S)-3-Hydroxyhexadecanoyl-CoA + NAD+ <=> 3-Oxopalmitoyl-CoA + NADH + H+ (R04737, EC 1.1.1.211, 1.1.1.35). Catalysed by 3-hydroxyacyl-CoA dehydrogenase: HADH (130023660); enoyl-CoA hydratase / 3-hydroxyacyl-CoA dehydrogenase / 3,2-trans-enoyl-CoA isomerase: EHHADH; enoyl-CoA hydratase / long-chain 3-hydroxyacyl-CoA dehydrogenase: HADHA.
Step 4: 3-Oxopalmitoyl-CoA <=> Tetradecanoyl-CoA + Acetyl-CoA. Tetradecanoyl-CoA + Acetyl-CoA <=> CoA + 3-Oxopalmitoyl-CoA (R03991, EC 2.3.1.16). Catalysed by acetyl-CoA acyltransferase 2: ACAA2 (130045323); acetyl-CoA acyltransferase: HADHB (130031773); acetyl-CoA acyltransferase 1: ACAA1 (130037391).
Step 5: Tetradecanoyl-CoA => trans-Tetradec-2-enoyl-CoA. Tetradecanoyl-CoA + FAD <=> trans-Tetradec-2-enoyl-CoA + FADH2 (R03990, EC 1.3.3.6, 1.3.8.7, 1.3.8.8, 1.3.8.9). Catalysed by acyl-CoA oxidase: ACOX1, ACOX3; acyl-CoA dehydrogenase: ACADM; long-chain-acyl-CoA dehydrogenase: ACADL; very long chain acyl-CoA dehydrogenase: ACADVL.
Step 6: trans-Tetradec-2-enoyl-CoA <=> (S)-3-Hydroxytetradecanoyl-CoA. (S)-3-Hydroxytetradecanoyl-CoA <=> trans-Tetradec-2-enoyl-CoA + H2O (R04740, EC 4.2.1.17). Catalysed by enoyl-CoA hydratase: ECHS1; enoyl-CoA hydratase / 3-hydroxyacyl-CoA dehydrogenase / 3,2-trans-enoyl-CoA isomerase: EHHADH; enoyl-CoA hydratase / long-chain 3-hydroxyacyl-CoA dehydrogenase: HADHA.
Step 7: (S)-3-Hydroxytetradecanoyl-CoA <=> 3-Oxotetradecanoyl-CoA. (S)-3-Hydroxytetradecanoyl-CoA + NAD+ <=> 3-Oxotetradecanoyl-CoA + NADH (R04739, EC 1.1.1.211, 1.1.1.35). Catalysed by 3-hydroxyacyl-CoA dehydrogenase: HADH; enoyl-CoA hydratase / 3-hydroxyacyl-CoA dehydrogenase / 3,2-trans-enoyl-CoA isomerase: EHHADH; enoyl-CoA hydratase / long-chain 3-hydroxyacyl-CoA dehydrogenase: HADHA.
Step 8: 3-Oxotetradecanoyl-CoA <=> Lauroyl-CoA + Acetyl-CoA. Lauroyl-CoA + Acetyl-CoA <=> CoA + 3-Oxotetradecanoyl-CoA (R03858, EC 2.3.1.16). Catalysed by acetyl-CoA acyltransferase 2: ACAA2; acetyl-CoA acyltransferase: HADHB; acetyl-CoA acyltransferase 1: ACAA1.
Step 9: Lauroyl-CoA => 2-trans-Dodecenoyl-CoA. Lauroyl-CoA + FAD <=> 2-trans-Dodecenoyl-CoA + FADH2 (R03857, EC 1.3.3.6, 1.3.8.7, 1.3.8.8). Catalysed by acyl-CoA oxidase: ACOX1, ACOX3; acyl-CoA dehydrogenase: ACADM; long-chain-acyl-CoA dehydrogenase: ACADL.
Step 10: 2-trans-Dodecenoyl-CoA <=> (S)-3-Hydroxydodecanoyl-CoA. (S)-3-Hydroxydodecanoyl-CoA <=> 2-trans-Dodecenoyl-CoA + H2O (R04170, EC 4.2.1.17). Catalysed by enoyl-CoA hydratase: ECHS1; enoyl-CoA hydratase / 3-hydroxyacyl-CoA dehydrogenase / 3,2-trans-enoyl-CoA isomerase: EHHADH; enoyl-CoA hydratase / long-chain 3-hydroxyacyl-CoA dehydrogenase: HADHA.
Step 11: (S)-3-Hydroxydodecanoyl-CoA <=> 3-Oxododecanoyl-CoA. (S)-3-Hydroxydodecanoyl-CoA + NAD+ <=> 3-Oxododecanoyl-CoA + NADH + H+ (R04741, EC 1.1.1.211, 1.1.1.35). Catalysed by 3-hydroxyacyl-CoA dehydrogenase: HADH; enoyl-CoA hydratase / 3-hydroxyacyl-CoA dehydrogenase / 3,2-trans-enoyl-CoA isomerase: EHHADH; enoyl-CoA hydratase / long-chain 3-hydroxyacyl-CoA dehydrogenase: HADHA.
Step 12: 3-Oxododecanoyl-CoA <=> Decanoyl-CoA + Acetyl-CoA. Decanoyl-CoA + Acetyl-CoA <=> CoA + 3-Oxododecanoyl-CoA (R04742, EC 2.3.1.16). Catalysed by acetyl-CoA acyltransferase 2: ACAA2; acetyl-CoA acyltransferase: HADHB; acetyl-CoA acyltransferase 1: ACAA1.
Step 13: Decanoyl-CoA => trans-Dec-2-enoyl-CoA. Decanoyl-CoA + FAD <=> trans-Dec-2-enoyl-CoA + FADH2 (R04754, EC 1.3.3.6, 1.3.8.7, 1.3.8.8). Catalysed by acyl-CoA oxidase: ACOX1, ACOX3; acyl-CoA dehydrogenase: ACADM; long-chain-acyl-CoA dehydrogenase: ACADL.
Step 14: trans-Dec-2-enoyl-CoA <=> (S)-Hydroxydecanoyl-CoA. (S)-Hydroxydecanoyl-CoA <=> trans-Dec-2-enoyl-CoA + H2O (R04744, EC 4.2.1.17). Catalysed by enoyl-CoA hydratase: ECHS1; enoyl-CoA hydratase / 3-hydroxyacyl-CoA dehydrogenase / 3,2-trans-enoyl-CoA isomerase: EHHADH; enoyl-CoA hydratase / long-chain 3-hydroxyacyl-CoA dehydrogenase: HADHA.
Step 15: (S)-Hydroxydecanoyl-CoA <=> 3-Oxodecanoyl-CoA. (S)-Hydroxydecanoyl-CoA + NAD+ <=> 3-Oxodecanoyl-CoA + NADH + H+ (R04743, EC 1.1.1.211, 1.1.1.35). Catalysed by 3-hydroxyacyl-CoA dehydrogenase: HADH; enoyl-CoA hydratase / 3-hydroxyacyl-CoA dehydrogenase / 3,2-trans-enoyl-CoA isomerase: EHHADH; enoyl-CoA hydratase / long-chain 3-hydroxyacyl-CoA dehydrogenase: HADHA.
Step 16: 3-Oxodecanoyl-CoA <=> Octanoyl-CoA + Acetyl-CoA. Octanoyl-CoA + Acetyl-CoA <=> CoA + 3-Oxodecanoyl-CoA (R03778, EC 2.3.1.16). Catalysed by acetyl-CoA acyltransferase 2: ACAA2; acetyl-CoA acyltransferase: HADHB; acetyl-CoA acyltransferase 1: ACAA1.
Step 17: Octanoyl-CoA => trans-Oct-2-enoyl-CoA. Octanoyl-CoA + FAD <=> trans-Oct-2-enoyl-CoA + FADH2 (R03777, EC 1.3.3.6, 1.3.8.7, 1.3.8.8). Catalysed by acyl-CoA oxidase: ACOX1, ACOX3; acyl-CoA dehydrogenase: ACADM; long-chain-acyl-CoA dehydrogenase: ACADL.
Step 18: trans-Oct-2-enoyl-CoA <=> (S)-3-Hydroxyoctanoyl-CoA. (S)-3-Hydroxyoctanoyl-CoA <=> trans-Oct-2-enoyl-CoA + H2O (R04746, EC 4.2.1.17). Catalysed by enoyl-CoA hydratase: ECHS1; enoyl-CoA hydratase / 3-hydroxyacyl-CoA dehydrogenase / 3,2-trans-enoyl-CoA isomerase: EHHADH; enoyl-CoA hydratase / long-chain 3-hydroxyacyl-CoA dehydrogenase: HADHA.
Step 19: (S)-3-Hydroxyoctanoyl-CoA <=> 3-Oxooctanoyl-CoA. (S)-3-Hydroxyoctanoyl-CoA + NAD+ <=> 3-Oxooctanoyl-CoA + NADH + H+ (R04745, EC 1.1.1.211, 1.1.1.35). Catalysed by 3-hydroxyacyl-CoA dehydrogenase: HADH; enoyl-CoA hydratase / 3-hydroxyacyl-CoA dehydrogenase / 3,2-trans-enoyl-CoA isomerase: EHHADH; enoyl-CoA hydratase / long-chain 3-hydroxyacyl-CoA dehydrogenase: HADHA.
Step 20: 3-Oxooctanoyl-CoA <=> Hexanoyl-CoA + Acetyl-CoA. Hexanoyl-CoA + Acetyl-CoA <=> CoA + 3-Oxooctanoyl-CoA (R04747, EC 2.3.1.16). Catalysed by acetyl-CoA acyltransferase 2: ACAA2; acetyl-CoA acyltransferase: HADHB; acetyl-CoA acyltransferase 1: ACAA1.
Step 21: Hexanoyl-CoA => trans-Hex-2-enoyl-CoA. Hexanoyl-CoA + FAD <=> trans-Hex-2-enoyl-CoA + FADH2 (R04751, EC 1.3.3.6, 1.3.8.1, 1.3.8.5, 1.3.8.7, 1.3.8.8). Catalysed by acyl-CoA oxidase: ACOX1, ACOX3; butyryl-CoA dehydrogenase: ACADS (130039129); acyl-CoA dehydrogenase: ACADM; long-chain-acyl-CoA dehydrogenase: ACADL; short-chain 2-methylacyl-CoA dehydrogenase: ACADSB (130029610).
Step 22: trans-Hex-2-enoyl-CoA <=> (S)-Hydroxyhexanoyl-CoA. (S)-Hydroxyhexanoyl-CoA <=> trans-Hex-2-enoyl-CoA + H2O (R04749, EC 4.2.1.17). Catalysed by enoyl-CoA hydratase: ECHS1; enoyl-CoA hydratase / 3-hydroxyacyl-CoA dehydrogenase / 3,2-trans-enoyl-CoA isomerase: EHHADH; enoyl-CoA hydratase / long-chain 3-hydroxyacyl-CoA dehydrogenase: HADHA.
Step 23: (S)-Hydroxyhexanoyl-CoA <=> 3-Oxohexanoyl-CoA. (S)-Hydroxyhexanoyl-CoA + NAD+ <=> 3-Oxohexanoyl-CoA + NADH + H+ (R04748, EC 1.1.1.211, 1.1.1.35). Catalysed by 3-hydroxyacyl-CoA dehydrogenase: HADH; enoyl-CoA hydratase / 3-hydroxyacyl-CoA dehydrogenase / 3,2-trans-enoyl-CoA isomerase: EHHADH; enoyl-CoA hydratase / long-chain 3-hydroxyacyl-CoA dehydrogenase: HADHA.
Step 24: 3-Oxohexanoyl-CoA <=> Butanoyl-CoA + Acetyl-CoA. Acetyl-CoA + Butanoyl-CoA <=> CoA + 3-Oxohexanoyl-CoA (R01177, EC 2.3.1.16, 2.3.1.9). Catalysed by acetyl-CoA C-acetyltransferase: ACAT1 (130016889), ACAT2 (130034487), 130034488; acetyl-CoA acyltransferase 2: ACAA2; acetyl-CoA acyltransferase: HADHB; acetyl-CoA acyltransferase 1: ACAA1.
